Transport, mitochondria in Chlamydomonas reinhardtii (part 2 of 2)
Subsystem of C_reinhardtii_iCre1355_auto (ankueken/network_reduction_by_balanced_complexes), a genome-scale metabolic model of Chlamydomonas reinhardtii. It holds 245 reactions and 76 genes.

- L-Arginine [cytosol] → L-Arginine [mitochondria]. arginine transport, mitochondria, no gene assigned.
- L-Arginine [mitochondria] + L-Ornithine [cytosol] → L-Arginine [cytosol] + L-Ornithine [mitochondria]. mitochondrial basic amino acid transporter, orn for arg-L, encoded by Cre17.g747797.t1.1 or Cre17.g747797.t2.1.
- L-Arginine [cytosol] + L-Ornithine [mitochondria] → L-Arginine [mitochondria] + L-Ornithine [cytosol]. mitochondrial basic amino acid transporter, orn for arg-L, encoded by Cre17.g747797.t1.1 or Cre17.g747797.t2.1.
- L-Arginine [mitochondria] → L-Arginine [cytosol]. arginine transport, mitochondria, no gene assigned.
- L-Asparagine [cytosol] + Sodium [cytosol] → L-Asparagine [mitochondria] + H+ [mitochondria] + Sodium [mitochondria]. Asparagine/Na+ symporter, mitochondrial, encoded by Cre02.g112000.t1.1.
- L-Asparagine [mitochondria] + H+ [mitochondria] + Sodium [mitochondria] → L-Asparagine [cytosol] + Sodium [cytosol]. Asparagine/Na+ symporter, mitochondrial, encoded by Cre02.g112000.t1.1.
- L-Asparagine [cytosol] + H+ [cytosol] → L-Asparagine [mitochondria] + 2 H+ [mitochondria]. Asparagine/H+ symporter, mitochondrial, encoded by Cre13.g572200.t1.2.
- L-Asparagine [mitochondria] + 2 H+ [mitochondria] → L-Asparagine [cytosol] + H+ [cytosol]. Asparagine/H+ symporter, mitochondrial, encoded by Cre13.g572200.t1.2.
- L-Aspartate [cytosol] + Sodium [cytosol] → L-Aspartate [mitochondria] + Sodium [mitochondria]. Aspartate:Na+ symporter, mitochondrial, encoded by Cre10.g456400.t1.1 or Cre10.g456400.t2.1.
- L-Aspartate [mitochondria] + Sodium [mitochondria] → L-Aspartate [cytosol] + Sodium [cytosol]. Aspartate:Na+ symporter, mitochondrial, encoded by Cre10.g456400.t1.1 or Cre10.g456400.t2.1.
- L-Aspartate [cytosol] + H+ [cytosol] → L-Aspartate [mitochondria] + H+ [mitochondria]. Amino acid transporter (asp-L), mitochondrial, encoded by Cre06.g264450.t1.2.
- L-Aspartate [mitochondria] + H+ [mitochondria] → L-Aspartate [cytosol] + H+ [cytosol]. Amino acid transporter (asp-L), mitochondrial, encoded by Cre06.g264450.t1.2.
- L-Citrulline [cytosol] → L-Citrulline [mitochondria]. citrulline transport via diffusion, mitochondria, no gene assigned.
- L-Citrulline [mitochondria] → L-Citrulline [cytosol]. citrulline transport via diffusion, mitochondria, no gene assigned.
- dADP [cytosol] + dATP [mitochondria] → dADP [mitochondria] + dATP [cytosol]. Deoxynucleotide carrier (datp), mitochondrial, encoded by Cre03.g200543.t1.1.
- dADP [mitochondria] + dATP [cytosol] → dADP [cytosol] + dATP [mitochondria]. Deoxynucleotide carrier (datp), mitochondrial, encoded by Cre03.g200543.t1.1.
- dCDP [cytosol] + dCTP [mitochondria] → dCDP [mitochondria] + dCTP [cytosol]. Deoxynucleotide carrier (dctp), mitochondrial, encoded by Cre03.g200543.t1.1.
- dCDP [mitochondria] + dCTP [cytosol] → dCDP [cytosol] + dCTP [mitochondria]. Deoxynucleotide carrier (dctp), mitochondrial, encoded by Cre03.g200543.t1.1.
- dGDP [cytosol] + dGTP [mitochondria] → dGDP [mitochondria] + dGTP [cytosol] + H+ [mitochondria]. Deoxynucleotide carrier (dgtp), mitochondrial, encoded by Cre03.g200543.t1.1.
- dGDP [mitochondria] + dGTP [cytosol] + H+ [mitochondria] → dGDP [cytosol] + dGTP [mitochondria]. Deoxynucleotide carrier (dgtp), mitochondrial, encoded by Cre03.g200543.t1.1.
- (S)-Dihydroorotate [cytosol] → (S)-Dihydroorotate [mitochondria] + H+ [mitochondria]. (S)-Dihydroorotate transport via diffusion, mitochondria, no gene assigned.
- (S)-Dihydroorotate [mitochondria] + H+ [mitochondria] → (S)-Dihydroorotate [cytosol]. (S)-Dihydroorotate transport via diffusion, mitochondria, no gene assigned.
- H+ [cytosol] + D-Lactate [cytosol] → H+ [mitochondria] + D-Lactate [mitochondria]. D-lactate transport, mitochondrial, no gene assigned.
- H+ [mitochondria] + D-Lactate [mitochondria] → H+ [cytosol] + D-Lactate [cytosol]. D-lactate transport, mitochondrial, no gene assigned.
- dTDP [cytosol] + dTTP [mitochondria] → dTDP [mitochondria] + dTTP [cytosol]. Deoxynucleotide carrier (dttp), mitochondrial, encoded by Cre03.g200543.t1.1.
- dTDP [mitochondria] + dTTP [cytosol] → dTDP [cytosol] + dTTP [mitochondria]. Deoxynucleotide carrier (dttp), mitochondrial, encoded by Cre03.g200543.t1.1.
- Ethanol [cytosol] → Ethanol [mitochondria]. ethanol transport to mitochondria (diffusion), no gene assigned.
- Ethanol [mitochondria] → Ethanol [cytosol]. ethanol transport to mitochondria (diffusion), no gene assigned.
- Butanoyl-CoA [cytosol] → Butanoyl-CoA [mitochondria]. butanoyl-CoA transport (mitochondria), no gene assigned.
- Butanoyl-CoA [mitochondria] → Butanoyl-CoA [cytosol]. butanoyl-CoA transport (mitochondria), no gene assigned.
- trans,trans-Farnesyl diphosphate [cytosol] → trans,trans-Farnesyl diphosphate [mitochondria]. farnesyl pyrophosphate transport, mitochondria, no gene assigned.
- trans,trans-Farnesyl diphosphate [mitochondria] → trans,trans-Farnesyl diphosphate [cytosol]. farnesyl pyrophosphate transport, mitochondria, no gene assigned.
- Glycolate [cytosol] → Glycolate [mitochondria]. glycolate transport, mitochondria, no gene assigned.
- Glycolate [mitochondria] → Glycolate [cytosol]. glycolate transport, mitochondria, no gene assigned.
- Glycine [cytosol] + Sodium [cytosol] → Glycine [mitochondria] + Sodium [mitochondria]. Neutral amino acid transporter (gly), mitochondrial, encoded by Cre02.g112000.t1.1.
- Glycine [mitochondria] + Sodium [mitochondria] → Glycine [cytosol] + Sodium [cytosol]. Neutral amino acid transporter (gly), mitochondrial, encoded by Cre02.g112000.t1.1.
- Glycine [cytosol] + H+ [cytosol] → Glycine [mitochondria] + H+ [mitochondria]. Amino acid transporter (gly), mitochondrial, encoded by (Cre01.g041050.t1.1 or Cre01.g041050.t2.1) or Cre07.g329050.t1.2.
- Glycine [mitochondria] + H+ [mitochondria] → Glycine [cytosol] + H+ [cytosol]. Amino acid transporter (gly), mitochondrial, encoded by (Cre01.g041050.t1.1 or Cre01.g041050.t2.1) or Cre07.g329050.t1.2.
- GMP [cytosol] → GMP [mitochondria] + H+ [mitochondria]. GMP transport, mitochondria, no gene assigned.
- GMP [mitochondria] + H+ [mitochondria] → GMP [cytosol]. GMP transport, mitochondria, no gene assigned.
- H2 [cytosol] → H2 [mitochondria]. hydrogen transport, mitochondria, no gene assigned.
- H2 [mitochondria] → H2 [cytosol]. hydrogen transport, mitochondria, no gene assigned.
- L-Homocysteine [cytosol] → L-Homocysteine [mitochondria]. homocysteine transport, mitochondria, no gene assigned.
- L-Homocysteine [mitochondria] → L-Homocysteine [cytosol]. homocysteine transport, mitochondria, no gene assigned.
- Hydroxymethylglutaryl-CoA [cytosol] → Hydroxymethylglutaryl-CoA [mitochondria]. Hydroxymethylglutaryl-CoA reversible mitochondrial transport, no gene assigned.
- Hydroxymethylglutaryl-CoA [mitochondria] → Hydroxymethylglutaryl-CoA [cytosol]. Hydroxymethylglutaryl-CoA reversible mitochondrial transport, no gene assigned.
- H+ [cytosol] + L-Isoleucine [cytosol] → H+ [mitochondria] + L-Isoleucine [mitochondria]. Vacuolar amino acid transporter (ile-L), mitochondrial, encoded by Cre13.g572200.t1.2.
- H+ [mitochondria] + L-Isoleucine [mitochondria] → H+ [cytosol] + L-Isoleucine [cytosol]. Vacuolar amino acid transporter (ile-L), mitochondrial, encoded by Cre13.g572200.t1.2.
- H+ [cytosol] + L-Leucine [cytosol] → H+ [mitochondria] + L-Leucine [mitochondria]. Vacuolar amino acid transporter (leu-L), mitochondrial, encoded by Cre13.g572200.t1.2.
- H+ [mitochondria] + L-Leucine [mitochondria] → H+ [cytosol] + L-Leucine [cytosol]. Vacuolar amino acid transporter (leu-L), mitochondrial, encoded by Cre13.g572200.t1.2.
- H+ [cytosol] + 5,10-Methenyltetrahydrofolate [cytosol] → H+ [mitochondria] + 5,10-Methenyltetrahydrofolate [mitochondria]. 5,10-Methenyltetrahydrofolate uptake carrier, mitochondria, encoded by Cre01.g007737.t1.1.
- H+ [mitochondria] + 5,10-Methenyltetrahydrofolate [mitochondria] → H+ [cytosol] + 5,10-Methenyltetrahydrofolate [cytosol]. 5,10-Methenyltetrahydrofolate uptake carrier, mitochondria, encoded by Cre01.g007737.t1.1.
- L-Methionine [cytosol] → L-Methionine [mitochondria]. methionine transport, mitochondria, no gene assigned.
- L-Methionine [mitochondria] → L-Methionine [cytosol]. methionine transport, mitochondria, no gene assigned.
- H+ [cytosol] + 5,10-Methylenetetrahydrofolate [cytosol] → H+ [mitochondria] + 5,10-Methylenetetrahydrofolate [mitochondria]. 5,10-Methylenetetrahydrofolate uptake carrier, mitochondria, encoded by Cre01.g007737.t1.1.
- H+ [mitochondria] + 5,10-Methylenetetrahydrofolate [mitochondria] → H+ [cytosol] + 5,10-Methylenetetrahydrofolate [cytosol]. 5,10-Methylenetetrahydrofolate uptake carrier, mitochondria, encoded by Cre01.g007737.t1.1.
- Protoheme [cytosol] → Protoheme [mitochondria]. protoheme transport (mitochondria), no gene assigned.
- Protoheme [mitochondria] → Protoheme [cytosol]. protoheme transport (mitochondria), no gene assigned.
- Palmitoyl-CoA (n-C16:0CoA) [mitochondria] → Palmitoyl-CoA (n-C16:0CoA) [cytosol]. palmitoyl-CoA transport (mitochondria), no gene assigned.
- Palmitoyl-CoA (n-C16:0CoA) [cytosol] → Palmitoyl-CoA (n-C16:0CoA) [mitochondria]. palmitoyl-CoA transport (mitochondria), no gene assigned.
- (R)-Pantothenate [cytosol] → (R)-Pantothenate [mitochondria]. pantothentate transport, mitochondria, no gene assigned.
- (R)-Pantothenate [mitochondria] → (R)-Pantothenate [cytosol]. pantothentate transport, mitochondria, no gene assigned.
- Propionate (n-C3:0) [cytosol] → Propionate (n-C3:0) [mitochondria]. propanoate transport, mitochondria, no gene assigned.
- Propionate (n-C3:0) [mitochondria] → Propionate (n-C3:0) [cytosol]. propanoate transport, mitochondria, no gene assigned.
- Propanoyl-CoA [cytosol] → Propanoyl-CoA [mitochondria]. propanoyl-CoA transport, mitochondria, no gene assigned.
- Propanoyl-CoA [mitochondria] → Propanoyl-CoA [cytosol]. propanoyl-CoA transport, mitochondria, no gene assigned.
- Sodium [cytosol] + L-Proline [cytosol] → Sodium [mitochondria] + L-Proline [mitochondria]. Proline/Na+ symporter, mitochondrial, encoded by Cre02.g112000.t1.1 or Cre06.g273200.t1.1.
- Sodium [mitochondria] + L-Proline [mitochondria] → Sodium [cytosol] + L-Proline [cytosol]. Proline/Na+ symporter, mitochondrial, encoded by Cre02.g112000.t1.1 or Cre06.g273200.t1.1.
- H+ [cytosol] + L-Proline [cytosol] → H+ [mitochondria] + L-Proline [mitochondria]. Proline/H+ symporter, mitochondrial, encoded by Cre02.g112000.t1.1 or Cre06.g273200.t1.1.
- H+ [mitochondria] + L-Proline [mitochondria] → H+ [cytosol] + L-Proline [cytosol]. Proline/H+ symporter, mitochondrial, encoded by Cre02.g112000.t1.1 or Cre06.g273200.t1.1.
- Pyruvate [cytosol] → Pyruvate [mitochondria]. pyruvate transport by free diffusion, mitochondrial, no gene assigned.
- Pyruvate [mitochondria] → Pyruvate [cytosol]. pyruvate transport by free diffusion, mitochondrial, no gene assigned.
- Selenite [cytosol] → Selenite [mitochondria]. Selenite transport via diffusion, mitochondria, no gene assigned.
- Selenite [mitochondria] → Selenite [cytosol]. Selenite transport via diffusion, mitochondria, no gene assigned.
- Sodium [cytosol] + L-Serine [cytosol] → Sodium [mitochondria] + L-Serine [mitochondria]. Neutral amino acid transporter (ser-L), mitochondrial, encoded by Cre02.g112000.t1.1.
- Sodium [mitochondria] + L-Serine [mitochondria] → Sodium [cytosol] + L-Serine [cytosol]. Neutral amino acid transporter (ser-L), mitochondrial, encoded by Cre02.g112000.t1.1.
- H+ [cytosol] + L-Serine [cytosol] → H+ [mitochondria] + L-Serine [mitochondria]. Amino acid transporter (ser-L), mitochondrial, encoded by (Cre01.g041050.t1.1 or Cre01.g041050.t2.1) or Cre07.g329050.t1.2.
- H+ [mitochondria] + L-Serine [mitochondria] → H+ [cytosol] + L-Serine [cytosol]. Amino acid transporter (ser-L), mitochondrial, encoded by (Cre01.g041050.t1.1 or Cre01.g041050.t2.1) or Cre07.g329050.t1.2.
- Sodium [cytosol] + Sulfate [cytosol] → Sodium [mitochondria] + Sulfate [mitochondria]. Sulfate:Na+ symporter, mitochondrial, no gene assigned.
- Sodium [mitochondria] + Sulfate [mitochondria] → Sodium [cytosol] + Sulfate [cytosol]. Sulfate:Na+ symporter, mitochondrial, no gene assigned.
- H+ [mitochondria] + Spermidine [cytosol] → H+ [cytosol] + Spermidine [mitochondria]. spermidine:proton antiporter (reversible), mitochondria, encoded by Cre02.g095076.t1.1.
- H+ [cytosol] + Spermidine [mitochondria] → H+ [mitochondria] + Spermidine [cytosol]. spermidine:proton antiporter (reversible), mitochondria, encoded by Cre02.g095076.t1.1.
- H+ [cytosol] + Spermidine [cytosol] → H+ [mitochondria] + Spermidine [mitochondria]. spermidine:proton symporter (irreversible), mitochondria, encoded by Cre06.g292350.t1.2.
- H+ [cytosol] + 5,6,7,8-Tetrahydrofolate [cytosol] → H+ [mitochondria] + 5,6,7,8-Tetrahydrofolate [mitochondria]. Tetrahydrofolate uptake carrier, mitochondria, encoded by Cre01.g007737.t1.1.
- H+ [mitochondria] + 5,6,7,8-Tetrahydrofolate [mitochondria] → H+ [cytosol] + 5,6,7,8-Tetrahydrofolate [cytosol]. Tetrahydrofolate uptake carrier, mitochondria, encoded by Cre01.g007737.t1.1.
- Sodium [cytosol] + L-Threonine [cytosol] → Sodium [mitochondria] + L-Threonine [mitochondria]. Neutral amino acid transporter (thr-L), mitochondrial, encoded by Cre02.g112000.t1.1.
- Sodium [mitochondria] + L-Threonine [mitochondria] → Sodium [cytosol] + L-Threonine [cytosol]. Neutral amino acid transporter (thr-L), mitochondrial, encoded by Cre02.g112000.t1.1.
- H+ [cytosol] + L-Threonine [cytosol] → H+ [mitochondria] + L-Threonine [mitochondria]. Amino acid transporter (thr-L), mitochondrial, encoded by (Cre01.g041050.t1.1 or Cre01.g041050.t2.1) or Cre07.g329050.t1.2.
- H+ [mitochondria] + L-Threonine [mitochondria] → H+ [cytosol] + L-Threonine [cytosol]. Amino acid transporter (thr-L), mitochondrial, encoded by (Cre01.g041050.t1.1 or Cre01.g041050.t2.1) or Cre07.g329050.t1.2.
- H+ [cytosol] + L-Tyrosine [cytosol] → H+ [mitochondria] + L-Tyrosine [mitochondria]. Tyrosine permease, mitochondrial, encoded by Cre13.g572200.t1.2.
- H+ [mitochondria] + L-Tyrosine [mitochondria] → H+ [cytosol] + L-Tyrosine [cytosol]. Tyrosine permease, mitochondrial, encoded by Cre13.g572200.t1.2.
- H+ [cytosol] + Urate [cytosol] → H+ [mitochondria] + Urate [mitochondria]. Urate permease, mitochondrial, encoded by Cre10.g433200.t1.2 or Cre10.g433250.t1.2 or (Cre10.g442600.t1.2 or Cre10.g442600.t2.1) or Cre10.g442800.t1.1.
- H+ [mitochondria] + Urate [mitochondria] → H+ [cytosol] + Urate [cytosol]. Urate permease, mitochondrial, encoded by Cre10.g433200.t1.2 or Cre10.g433250.t1.2 or (Cre10.g442600.t1.2 or Cre10.g442600.t2.1) or Cre10.g442800.t1.1.
- Sodium [cytosol] + Urea [cytosol] → Sodium [mitochondria] + Urea [mitochondria]. Urea active transporter, mitochondrial, encoded by Cre17.g703800.t1.1 or Cre08.g360200.t1.2 or Cre08.g360250.t1.2.
- Sodium [mitochondria] + Urea [mitochondria] → Sodium [cytosol] + Urea [cytosol]. Urea active transporter, mitochondrial, encoded by Cre17.g703800.t1.1 or Cre08.g360200.t1.2 or Cre08.g360250.t1.2.
- UTP [cytosol] → UTP [mitochondria]. utp transport, mitochondria, no gene assigned.
- UTP [mitochondria] → UTP [cytosol]. utp transport, mitochondria, no gene assigned.
- H+ [cytosol] + L-Valine [cytosol] → H+ [mitochondria] + L-Valine [mitochondria]. Amino acid transporter (val-L), mitochondrial, encoded by (Cre01.g041050.t1.1 or Cre01.g041050.t2.1) or Cre07.g329050.t1.2.
- H+ [mitochondria] + L-Valine [mitochondria] → H+ [cytosol] + L-Valine [cytosol]. Amino acid transporter (val-L), mitochondrial, encoded by (Cre01.g041050.t1.1 or Cre01.g041050.t2.1) or Cre07.g329050.t1.2.
- Ascorbate [cytosol] → Ascorbate [mitochondria]. Ascorbate transport, mitochondria, no gene assigned.
- Ascorbate [mitochondria] → Ascorbate [cytosol]. Ascorbate transport, mitochondria, no gene assigned.
- Biotin [cytosol] → Biotin [mitochondria]. biotin transport, mitochondria, no gene assigned.
- Biotin [mitochondria] → Biotin [cytosol]. biotin transport, mitochondria, no gene assigned.
- 5-Phospho-alpha-D-ribose 1-diphosphate [cytosol] → 5-Phospho-alpha-D-ribose 1-diphosphate [mitochondria]. 5-Phospho-alpha-D-ribose 1-diphosphate transport, mitochondria, no gene assigned.
- 5-Phospho-alpha-D-ribose 1-diphosphate [mitochondria] → 5-Phospho-alpha-D-ribose 1-diphosphate [cytosol]. 5-Phospho-alpha-D-ribose 1-diphosphate transport, mitochondria, no gene assigned.
- Nicotinate D-ribonucleotide [mitochondria] → Nicotinate D-ribonucleotide [cytosol]. Nicotinate D-ribonucleotide transport, mitochondria, no gene assigned.
- Nicotinate D-ribonucleotide [cytosol] → Nicotinate D-ribonucleotide [mitochondria]. Nicotinate D-ribonucleotide transport, mitochondria, no gene assigned.
- (-)-Ureidoglycolate [cytosol] → (-)-Ureidoglycolate [mitochondria]. (S)-ureidoglycolate transport, mitochondria, no gene assigned.
- (-)-Ureidoglycolate [mitochondria] → (-)-Ureidoglycolate [cytosol]. (S)-ureidoglycolate transport, mitochondria, no gene assigned.
- Thiamine diphosphate [cytosol] → Thiamine diphosphate [mitochondria]. Thiamine diphosphate transport, mitochondria, no gene assigned.
- Thiamine diphosphate [mitochondria] → Thiamine diphosphate [cytosol]. Thiamine diphosphate transport, mitochondria, no gene assigned.
- Thiosulfate [cytosol] → Thiosulfate [mitochondria]. Thiosulfate transport, mitochondria, no gene assigned.
- Thiosulfate [mitochondria] → Thiosulfate [cytosol]. Thiosulfate transport, mitochondria, no gene assigned.
- ATP [cytosol] + H2O [cytosol] + Thiosulfate [cytosol] → ADP [cytosol] + H+ [cytosol] + Phosphate [cytosol] + Thiosulfate [mitochondria]. Thiosulfate porter, mitochondria (EC 3.6.3.25), encoded by Cre06.g257000.t1.2 and (Cre07.g348600.t1.1 or Cre06.g273750.t1.1 or Cre14.g616900.t1.2).
- 2-(2-Carboxy-4-methylthiazol-5-yl)ethyl phosphate [cytosol] → 2-(2-Carboxy-4-methylthiazol-5-yl)ethyl phosphate [mitochondria]. 2-(2-Carboxy-4-methylthiazol-5-yl)ethyl phosphate transport, mitochondria, no gene assigned.
- 2-(2-Carboxy-4-methylthiazol-5-yl)ethyl phosphate [mitochondria] → 2-(2-Carboxy-4-methylthiazol-5-yl)ethyl phosphate [cytosol]. 2-(2-Carboxy-4-methylthiazol-5-yl)ethyl phosphate transport, mitochondria, no gene assigned.
- Nicotinamide [cytosol] → Nicotinamide [mitochondria]. Nicotinamide transport, mitochondria, no gene assigned.
- Nicotinamide [mitochondria] → Nicotinamide [cytosol]. Nicotinamide transport, mitochondria, no gene assigned.
- Sulfur [cytosol] → Sulfur [mitochondria]. sulfur transport, mitochondria, no gene assigned.
- Sulfur [mitochondria] → Sulfur [cytosol]. sulfur transport, mitochondria, no gene assigned.
- Adenosine 3',5'-bisphosphate [cytosol] + 3'-Phosphoadenylyl sulfate [mitochondria] → Adenosine 3',5'-bisphosphate [mitochondria] + 3'-Phosphoadenylyl sulfate [cytosol]. PAPS:PAP antiporter, mitochondria, encoded by Cre06.g260100.t1.2.
- Adenosine 3',5'-bisphosphate [mitochondria] + 3'-Phosphoadenylyl sulfate [cytosol] → Adenosine 3',5'-bisphosphate [cytosol] + 3'-Phosphoadenylyl sulfate [mitochondria]. PAPS:PAP antiporter, mitochondria, encoded by Cre06.g260100.t1.2.
- Dihydroxyacetone phosphate [cytosol] → Dihydroxyacetone phosphate [mitochondria]. Dihydroxyacetone phosphate transport, mitochondria, no gene assigned.
- Dihydroxyacetone phosphate [mitochondria] → Dihydroxyacetone phosphate [cytosol]. Dihydroxyacetone phosphate transport, mitochondria, no gene assigned.
- L-Cysteine [cytosol] → L-Cysteine [mitochondria]. cysteine transport, mitochondria, no gene assigned.
- L-Cysteine [mitochondria] → L-Cysteine [cytosol]. cysteine transport, mitochondria, no gene assigned.
- HSO3- [cytosol] → HSO3- [mitochondria]. sulfite tranport, mitochondria, no gene assigned.
- HSO3- [mitochondria] → HSO3- [cytosol]. sulfite tranport, mitochondria, no gene assigned.